Phenylalanine, tyrosine and tryptophan biosynthesis in an organism or community that the file does not name
Subsystem of SRR9274739.asm1 (Gibbons-Lab/2021_microbiome_course_data), a genome-scale metabolic model of an organism or community that the file does not name. It holds 3 reactions and 3 genes.
The model file names no subsystems; reactions are grouped by the subsystem or pathway that their identifiers have in BiGG, VMH, KEGG or MetaCyc, so a group may be only a fragment of its pathway.

- Chorismate + Ammonium → Anthranilate + H2O + H+ + Pyruvate in the cytosol. Anthranilate synthase 2 (EC 4.1.3.27), encoded by k141_77_5 or k141_77_6 or (k141_77_5 and k141_77_6).
- L-Arogenate → CO2 + H2O + L-Phenylalanine in the cytosol. L-Arogenate hydro-lyase (EC 4.2.1.51, 4.2.1.91), encoded by k141_157_54.
- 3-(4-Hydroxyphenyl)pyruvate + H+ ⇌ 4-Hydroxyphenylacetaldehyde + CO2 in the cytosol. C4HP, no gene assigned.